bin29.mdl (vicru93/Community-scale-metabolic-modelling-in-AD): Ubiquinone and other terpenoid-quinone biosynthesis
Organism: an organism or community that the file does not name
11 reactions and 7 genes.
The model file names no subsystems; reactions are grouped by the subsystem or pathway that their identifiers have in BiGG, VMH, KEGG or MetaCyc, so a group may be only a fragment of its pathway.

1. L-Tyrosine:2-oxoglutarate aminotransferase, EC 2.6.1.57, 2.6.1.9, 2.6.1.5, 2.6.1.1
   2-Oxoglutarate + L-Tyrosine ⇌ L-Glutamate + p-hydroxyphenylpyruvate  (cytosol)
   Genes: (bin29_SPAdes_re-assembly_contigs.fa_assembly.RAST.CDS.167_mRNA and bin29_SPAdes_re-assembly_contigs.fa_assembly.RAST.CDS.324 and bin29_SPAdes_re-assembly_contigs.fa_assembly.RAST.CDS.167) or (bin29_SPAdes_re-assembly_contigs.fa_assembly.RAST.CDS.1305 and bin29_SPAdes_re-assembly_contigs.fa_assembly.RAST.CDS.1305_mRNA)

2. chorismate pyruvate-lyase (4-hydroxybenzoate-forming), EC 4.1.3.40
   Chorismate → 4-Hydroxybenzoate + Pyruvate  (cytosol)

3. all-trans-octaprenyl-diphosphate:4-hydroxybenzoate 3-octaprenyltransferase, EC 2.5.1.-, 2.5.1.39
   4-Hydroxybenzoate + Farnesylfarnesylgeraniol → 3-Octaprenyl-4-hydroxybenzoate + PPi + H+  (cytosol)

4. 3-octaprenyl-4-hydroxybenzoate carboxy-lyase, EC 4.1.1.-
   H+ + 3-Octaprenyl-4-hydroxybenzoate → CO2 + 2-Octaprenylphenol  (cytosol)

5. rxn03394, EC 1.14.13.-
   NADPH + O2 + H+ + 2-Octaprenylphenol → H2O + NADP + 2-Octaprenyl-6-hydroxyphenol  (cytosol)
   Genes: bin29_SPAdes_re-assembly_contigs.fa_assembly.RAST.CDS.741 and bin29_SPAdes_re-assembly_contigs.fa_assembly.RAST.CDS.741_mRNA

6. S-adenosyl-L-methionine:3-(all-trans-octaprenyl)benzene-1,2-diol 2-O-methyltransferase, EC 2.1.1.222
   S-Adenosyl-L-methionine + 2-Octaprenyl-6-hydroxyphenol → S-Adenosyl-homocysteine + H+ + 2-Octaprenyl-6-methoxyphenol  (cytosol)

7. Chorismate hydroxymutase, EC 5.4.4.2, 5.4.99.6
   Chorismate → Isochorismate  (cytosol)

8. 2-succinyl-5-enolpyruvyl-6-hydroxy-3-cyclohexene-1-carboxylate synthase, EC 2.2.1.9
   Isochorismate + 2-Oxoglutarate + H+ → CO2 + 2-Succinyl-5-enolpyruvyl-6-hydroxy-3-cyclohexene-1-carboxylate  (cytosol)

9. 2-succinyl-6-hydroxy-2,4-cyclohexadiene-1-carboxylate synthase, EC 4.2.99.20
   2-Succinyl-5-enolpyruvyl-6-hydroxy-3-cyclohexene-1-carboxylate → SHCHC + Pyruvate  (cytosol)

10. (1R,6R)-6-hydroxy-2-succinylcyclohexa-2,4-diene-1-carboxylate hydrolyase (2-succinylbenzoate-forming), EC 4.2.1.113
   SHCHC → H2O + Succinylbenzoate  (cytosol)

11. O-Succinylbenzoate:CoA ligase (AMP-forming), EC 6.2.1.26
   Succinylbenzoate + ATP + CoA → PPi + AMP + H+ + Succinylbenzoyl-CoA  (cytosol)

Genes: bin29_SPAdes_re-assembly_contigs.fa_assembly.RAST.CDS.167_mRNA, bin29_SPAdes_re-assembly_contigs.fa_assembly.RAST.CDS.324, bin29_SPAdes_re-assembly_contigs.fa_assembly.RAST.CDS.167, bin29_SPAdes_re-assembly_contigs.fa_assembly.RAST.CDS.1305, bin29_SPAdes_re-assembly_contigs.fa_assembly.RAST.CDS.1305_mRNA, bin29_SPAdes_re-assembly_contigs.fa_assembly.RAST.CDS.741, bin29_SPAdes_re-assembly_contigs.fa_assembly.RAST.CDS.741_mRNA